Tryptophan metabolism in Salmonella enterica subsp enterica serovar Montevideo str 42N
Subsystem of AGORA2 Salmonella enterica subsp enterica serovar Montevideo str 42N, a genome-scale metabolic model of Salmonella enterica subsp enterica serovar Montevideo str 42N, version 2.01. It holds 16 reactions and 27 genes.

- 5-hydroxy-L-tryptophan + proton -> Carbon dioxide + Serotonin in the cytosol. 5-Hydroxy-L-Tryptophan Decarboxy-Lyase (EC 4.1.1.28), encoded by WP_001005549.1 or SEEM42N_RS35095.
- 5-hydroxykynurenine + proton -> 5-Hydroxykynurenamine + Carbon dioxide in the cytosol. 5-Hydroxykynurenamine Decarboxy-Lyase (EC 4.1.1.28), encoded by SEEM42N_RS35095 or WP_001005549.1.
- 2 Acetyl-CoA <-> Acetoacetyl-CoA + Coenzyme A in the cytosol. Acetyl Coenzyme A C-Acetyltransferase (EC 2.3.1.9), encoded by (SEEM42N_RS24560 or WP_000438785.1 or WP_001248116.1 or SEEM42N_RS37695) or (SEEM42N_RS32155 or SEEM42N_RS37695 or SEEM42N_RS24560 or WP_000665979.1).
- chorismate + L-glutamine -> anthranilate + L-glutamate + proton + Pyruvate in the cytosol. anthranilate synthase (EC 4.1.3.27), encoded by 763921.3.1400_2_5.peg or 763921.3.1401_1.peg.
- anthranilate + 5-Phospho-alpha-D-ribose 1-diphosphate -> Diphosphate + N-(5-Phospho-D-ribosyl)anthranilate in the cytosol. anthranilate phosphoribosyltransferase (EC 2.4.2.18), encoded by 763921.3.1400_2_5.peg.
- N-(5-Phospho-D-ribosyl)anthranilate <-> 1-(2-Carboxyphenylamino)-1-deoxy-D-ribulose 5-phosphate in the cytosol. phosphoribosylanthranilate isomerase (EC 5.3.1.24), encoded by 763921.3.1399_9_6.peg.
- 1-(2-Carboxyphenylamino)-1-deoxy-D-ribulose 5-phosphate + proton -> C-(3-Indolyl)-glycerol 3-phosphate + Carbon dioxide + Water in the cytosol. indole-3-glycerol-phosphate synthase (EC 4.1.1.48), encoded by 763921.3.1399_9_6.peg.
- C-(3-Indolyl)-glycerol 3-phosphate + L-serine -> Glyceraldehyde 3-phosphate + Water + L-tryptophan in the cytosol. tryptophan synthase (indoleglycerol phosphate) (EC 4.2.1.20), encoded by 763921.3.1397_10.peg or 763921.3.1398_11.peg.
- C-(3-Indolyl)-glycerol 3-phosphate <-> Glyceraldehyde 3-phosphate + Indole in the cytosol. (1S,2R)-1-C-(indol-3-yl)glycerol 3-phosphate (EC 4.2.1.20), encoded by (SEEM42N_RS30740 and SEEM42N_RS30735) or SEEM42N_RS25205.
- Indole + L-serine -> Water + L-tryptophan in the cytosol. tryptophan synthase (indole) (EC 4.2.1.122, 4.2.1.20), encoded by (SEEM42N_RS30740 and SEEM42N_RS30735) or SEEM42N_RS25205.
- proton + L-tryptophan -> Carbon dioxide + Tryptamine in the cytosol. L-Tryptophan Decarboxy-Lyase (EC 4.1.1.28), encoded by WP_001005549.1 or SEEM42N_RS35095.
- chorismate + Ammonium -> anthranilate + Water + proton + Pyruvate in the cytosol. anthranilate synthase 2 (EC 4.1.3.27), encoded by (SEEM42N_RS30755 and SEEM42N_RS30750) or (SEEM42N_RS30255 or WP_000052223.1).
- 5-(beta-Formylethyl)-4,6-dihydroxypicolinate + Water + Nicotinamide adenine dinucleotide phosphate <-> 5-(beta-Carboxyethyl)-4,6-dihydroxypicolinate + 2 proton + Nicotinamide adenine dinucleotide phosphate - reduced in the cytosol. 5-(2-Formylethyl)-4,6-dihydroxypicolinate: NADP+ Oxidoreductase, encoded by SEEM42N_RS44205 or WP_000799940.1 or WP_001289141.1.
- 5-(beta-Formylethyl)-4,6-dihydroxypicolinate + Water + Nicotinamide adenine dinucleotide <-> 5-(beta-Carboxyethyl)-4,6-dihydroxypicolinate + 2 proton + Nicotinamide adenine dinucleotide - reduced in the cytosol. 5-(2-Formylethyl)-4,6-dihydroxypicolinate: NAD+ Oxidoreductase, encoded by WP_001289141.1 or WP_000799940.1 or SEEM42N_RS44205.
- 2 3-hydroxyanthranilate + 4 O2 -> Cinnavalininate + 2 Hydrogen peroxide + 4 proton + 2 superoxide in the cytosol. Catalase (EC 1.11.1.6), encoded by SEEM42N_RS40990 or SEEM42N_RS35070 or WP_000019115.1.
- cis,cis-2-amino-3-(3-oxoprop-1-enyl)but-2-enedioate + proton -> 2-aminomuconate 6-semialdehyde(1-) + Carbon dioxide in the cytosol. Picolinic Acid Decarboxylase (EC 4.1.1.45), encoded by WP_001265689.1.